Organism: Saccharomyces cerevisiae
Category: Metabolite Pathway / Metabolic

Summary:
The biosynthesis of cardiolipin (CL) begins in the endoplasmic reticulum. Glycerone phosphate interacts with an NADPH resulting in the release of NADP and glycerol 3-phosphate. Glycerol 3-phosphate reacts with glycerol-3-phosphate O-acyltransferase resulting in the release of 1-acyl-sn-glycerol 3-phosphate (lysophosphatidic acid or LysoPA). The resulting compound reacts with an acyl-CoA via lysophosphatidate acyltransferase, resulting in the release of a phosphatidic acid (PA or 1,2-diacyl-sn-glycerol 3-phosphate). Phosphatidic acid is transported to the mitochondrial outer membrane. Once in, it gets transported into the mitochondrial inner membrane. The phosphatidic acid reacts with cytidine triphosphate through a phosphatidate cytidyltransferase resulting in the release of a CDP-diacylglycerol (CDP-DG). The resulting compound reacts with a glycerol 3-phosphate through a CDP-diacylglycerol-glycerol-3-phosphate 3-phosphatidyltransferase resulting in the release of cytidine monophosphate and phosphatidylglycerophosphate (PGP). PGP reacts with phosphatidylglycerophosphatase GEP4 resulting in the release of phosphatidylglycerol (PG). PG reacts with a CDP-DG through a cardiolipin synthase resulting in the release of CL and cytidine monophosphate. Cardiolipin remodelling begins with the removal of an acyl chain to form 1-monolysocardiolipin (1-MLCL) via the lipase Cld1p. This is followed by the enzyme Taz1p transferring an acyl chain from a phospholipid (e.g. phosphatidylcholine) to reform cardiolipin.

Steps:
1. Hydrogen Ion + Glycerone phosphate + NADPH => NADP + Glycerol 3-phosphate
2. (2E)-Hexadecenoyl-CoA + Glycerol 3-phosphate => Coenzyme A + 1-palmitoylglycerol 3-phosphate; catalysed by Glycerol-3-phosphate O-acyltransferase (GPT2, SCT1)
3. Palmityl-CoA + 1-palmitoylglycerol 3-phosphate => Coenzyme A + PA(12:0/16:1(9Z)); catalysed by oleoyl-CoA: lysophosphatidate acyltransferase (LOA1, ALE1, TGL4, SLC1, TGL5)
4. Transport: PA(12:0/16:1(9Z)) [Endoplasmic Reticulum] => PA(12:0/16:1(9Z)) [Mitochondrial Outer Membrane]; transporter: ERMES COMPLEX (MMM1, MDM12, MDM10, MDM34)
5. Transport: PA(12:0/16:1(9Z)) [Mitochondrial Outer Membrane] => PA(12:0/16:1(9Z)) [Inner Membrane]; transporter: Ups1/Mdm35p heterodimer (UPS1, MDM35)
6. PA(12:0/16:1(9Z)) + Cytidine triphosphate + Hydrogen Ion => CDP-DG(12:0/16:1(9Z)) + Pyrophosphate; catalysed by Phosphatidate cytidylyltransferase (CDS1, TAM41); EC 2.7.7.41
7. CDP-DG(12:0/16:1(9Z)) + Glycerol 3-phosphate => Cytidine monophosphate + PGP(16:0/16:0) + Hydrogen Ion; catalysed by CDP-diacylglycerol--glycerol-3-phosphate 3-phosphatidyltransferase (PGS1); EC 2.7.8.5
8. Water + PGP(16:0/16:0) => PG(16:0/16:0) + Phosphate; catalysed by Phosphatidylglycerophosphatase GEP4, mitochondrial (GEP4); EC 3.1.3.27
9. PG(16:0/16:0) + CDP-DG(20:1(11Z)/20:1(13Z)) => Cytidine monophosphate + Hydrogen Ion + CL(12:0/16:1(9Z)/20:1(11Z)/20:1(13Z)); catalysed by Cardiolipin synthase (CMP-forming) (CRD1); EC 2.7.8.41
10. CL(12:0/16:1(9Z)/20:1(11Z)/20:1(13Z)) => CL(12:0/16:1(9Z)/20:1(11Z)/20:1(13Z)) (the change is not specified)
11. CL(12:0/16:1(9Z)/20:1(11Z)/20:1(13Z)) => 1-MLCL(0:0/16:0/16:0/16:0); catalysed by lipase Cldp1 (CENPK1137D_3078)
12. 1-MLCL(0:0/16:0/16:0/16:0) => 2-MLCL(16:0/16:0/16:0/0:0)
13. 2-MLCL(16:0/16:0/16:0/0:0) => 2-MLCL(16:0/16:0/16:0/0:0) (the change is not specified)
14. 2-MLCL(16:0/16:0/16:0/0:0) => CL(12:0/16:1(9Z)/20:1(11Z)/20:1(13Z)); catalysed by transacylase Taz1p (CENPK1137D_1833)

Proteins:
Glycerol-3-phosphate O-acyltransferase 2 (GPT2, P36148); Glycerol-3-phosphate O-acyltransferase 1 (SCT1, P32784); acyl-CoA:lyso-phospholipid acyltransferase (ALE1, Q08548); Probable 1-acyl-sn-glycerol-3-phosphate acyltransferase (SLC1, P33333); Lipase 4 (TGL4, P36165); Lysophosphatidic acid:oleoyl-CoA acyltransferase 1 (LOA1, Q06508); Lipase 5 (TGL5, Q12043); CDP-diacylglycerol--glycerol-3-phosphate 3-phosphatidyltransferase (PGS1, P25578); Phosphatidate cytidylyltransferase, mitochondrial (TAM41, P53230); Phosphatidylglycerophosphatase GEP4, mitochondrial (GEP4, P38812); Protein UPS1, mitochondrial (UPS1, Q05776); Mitochondrial distribution and morphology protein 34 (MDM34, P53083); Phosphatidate cytidylyltransferase (CDS1, P38221); Mitochondrial distribution and morphology protein 35 (MDM35, O60200); Maintenance of mitochondrial morphology protein 1 (MMM1, P41800); Mitochondrial distribution and morphology protein 10 (MDM10, P18409); Mitochondrial distribution and morphology protein 12 (MDM12, Q92328); Cardiolipin synthase (CMP-forming) (CRD1, Q07560); lipase Cldp1 (CENPK1137D_3078, N1P9W4); transacylase Taz1p (CENPK1137D_1833, N1NWI7)

Metabolites:
(2E)-Hexadecenoyl-CoA; 1-MLCL(0:0/16:0/16:0/16:0); 1-palmitoylglycerol 3-phosphate; 2-MLCL(16:0/16:0/16:0/0:0); CDP-DG(12:0/16:1(9Z)); CDP-DG(20:1(11Z)/20:1(13Z)); CL(12:0/16:1(9Z)/20:1(11Z)/20:1(13Z)); Coenzyme A; Cytidine monophosphate; Cytidine triphosphate; Glycerol 3-phosphate; Glycerone phosphate; Hydrogen Ion; NADP; NADPH; PA(12:0/16:1(9Z)); PG(16:0/16:0); PGP(16:0/16:0); Palmityl-CoA; Phosphate; Pyrophosphate; Water

References:
PMID 8196651, PMID 7961476, PMID 15210723, PMID 7476212, PMID 8789261, PMID 9169874, PMID 11544256, PMID 8196765, PMID 24374639, PMID 7608137, PMID 1332308, PMID 8972579, PMID 8203164

Pathway: Cardiolipin Biosynthesis CL(12:0/16:1(9Z)/20:1(11Z)/20:1(13Z)) (SMP0006698, PW007496)